Oxidative Phosphorylation in Bacteroides sp. D1
Subsystem of Bacteroides sp. D1 (cgj-tang/MAMBO_MCMC_run), a genome-scale metabolic model of Bacteroides sp. D1. It holds 11 reactions and 9 genes.
The model file names no subsystems; reactions are grouped by the subsystem or pathway that their identifiers have in BiGG, VMH, KEGG or MetaCyc, so a group may be only a fragment of its pathway.

1. calcium transport via ABC system, EC 3.6.3, 3.6.3.8
   ATP [cytosol] + calcium(2+) [extracellular] + H2O [cytosol] => ADP [cytosol] + calcium(2+) [cytosol] + H+ [cytosol] + phosphate [cytosol]

2. cytochrome oxidase bd (ubiquinol-8: 2 protons), EC 1.10.3.14
   2 H+ [cytosol] + 0.5 O2 [cytosol] + Ubiquinol-8 [cytosol] => H2O [cytosol] + 2 H+ [extracellular] + Ubiquinone-8 [cytosol]
   Genes: (0000000.0.peg.1093 and 0000000.0.peg.1094) or 0000000.0.peg.486

3. hydrogenase (ubiquinone-8: 2 protons), EC 1.12.99.6
   Hydrogen [cytosol] + 2 H+ [cytosol] + Ubiquinone-8 [cytosol] => 2 H+ [extracellular] + Ubiquinol-8 [cytosol]
   Genes: 0000000.0.peg.1093

4. D-lactate dehydrogenase, EC 1.1.2.4
   (R)-lactate + Ubiquinone-8 => pyruvate + Ubiquinol-8  (cytosol)
   Genes: 0000000.0.peg.2222

5. pyruvate oxidase, EC 1.2.2.2
   H2O + pyruvate + Ubiquinone-8 => acetate + CO2 + Ubiquinol-8  (cytosol)
   Genes: 0000000.0.peg.3659

6. NADH dehydrogenase (menaquinone-8 & 0 protons), EC 1.6.5.3
   H+ + Menaquinone 8 + NADH => Menaquinol 8 + NAD+  (cytosol)
   Genes: 0000000.0.peg.2257 or 0000000.0.peg.3512

7. NADH dehydrogenase (ubiquinone-8 ), EC 1.6.5.3
   H+ + NADH + Ubiquinone-8 => NAD+ + Ubiquinol-8  (cytosol)
   Genes: 0000000.0.peg.2257 or 0000000.0.peg.3512

8. NADH dehydrogenase (demethylmenaquinone-8 & 0 protons), EC 1.6.5.3
   2-Demethylmenaquinone 8 + H+ + NADH => 2-Demethylmenaquinol 8 + NAD+  (cytosol)
   Genes: 0000000.0.peg.2257 or 0000000.0.peg.3512

9. succinate dehyrdogenase, EC 1.3.99.1
   FADH2 + Ubiquinone-8 <=> FAD + Ubiquinol-8  (cytosol)
   Genes: 0000000.0.peg.484 and 0000000.0.peg.485

10. fumarate reductase, EC 1.3.99.1
   Fumarate + Ubiquinol-8 => Ubiquinone-8 + Succinate  (cytosol)

11. succinate dehydrogenase (irreversible), EC 1.3.5.2
   Ubiquinone-8 + Succinate => Fumarate + Ubiquinol-8  (cytosol)
   Genes: 0000000.0.peg.484 and 0000000.0.peg.485

Genes: 0000000.0.peg.1093, 0000000.0.peg.1094, 0000000.0.peg.486, 0000000.0.peg.2222, 0000000.0.peg.2257, 0000000.0.peg.3512, 0000000.0.peg.3659, 0000000.0.peg.484, 0000000.0.peg.485